One subsystem of Klebsiella_oxytoca_Metacyc (JunGeng/Microbiota-D3), a genome-scale metabolic model of Klebsiella oxytoca: 4 reactions and 4 genes.

reaction | equation | compartment | EC | gene rule | PMID
glycerol-3-phosphate dehydrogenase | glycerone phosphate + NADH-P-OR-NOP + H+ => sn-glycerol 3-phosphate + NAD(P)+ | system | 1.1.1.94 | WP_004855462.1 | -
glycerol-3-phosphate-O-acyltransferase;acyl-CoA:sn-glycerol-3-phosphate 1-O-acyltransferase;glycerol-3-phosphate O-acyltransferase;glycerol-3-phosphate acyltransferase | ACYL-COA + sn-glycerol 3-phosphate => ACYL-SN-GLYCEROL-3P + CoA | system | 2.3.1.15 | WP_004097770.1 | -
lysophosphatidate acyltransferase;acyl-CoA:1-acyl-sn-glycerol-3-phosphate 2-O-acyltransferase;1-acyl-sn-glycerol-3-phosphate acyltransferase gamma;1-acyl-sn-glycerol-3-phosphate acyltransferase epsilon;1-acyl-sn-glycerol-3-phosphate acyl transferase;1-acyl-sn-glycerol-3-phosphate acyltransferase delta;1-acyl-sn-glycerol-3-phosphate acyltransferase beta;1-acyl-sn-glycero-3-phosphate acyltransferase | ACYL-COA + ACYL-SN-GLYCEROL-3P => CoA + 1-acyl-2-hexadecenoyl-sn-glycero-3-phosphate | system | 2.3.1.51 | WP_004125254.1 | -
phosphatidate cytidylyltransferase;CTP:phosphatidate cytidyltransferase;CDP-diacylglycerol synthase | CTP + 1-acyl-2-hexadecenoyl-sn-glycero-3-phosphate + H+ => CDP-DAG + diphosphate | system | 2.7.7.41 | WP_014228000.1 | -

Subsystem: CDP-diacylglycerol biosynthesis I